One subsystem of filtered-Reactions.tbl (DriesClose/Validation-PaRMMoSaHN), a genome-scale metabolic model of an organism or community that the file does not name: 3 reactions and 2 genes.

1. D-tagatose 1,6-bisphosphate D-glyceraldehyde-3-phosphate-lyase (glycerone-phosphate-forming), EC 4.1.2.40
   D-Tagatose 1,6-biphosphate ⇌ Glycerone-phosphate + Glyceraldehyde3-phosphate  (cytosol)
   Genes: MAHDIM_11065

2. N-Acetyl-D-glucosamine-6-phosphate amidohydrolase, EC 3.5.1.25, 3.5.1.80
   H2O + N-Acetyl-D-glucosamine 6-phosphate → Acetate + D-Glucosamine phosphate  (cytosol)
   Genes: MAHDIM_07595

3. N-Acetyl-D-galactosamine 6-phosphate amidohydrolase, EC 3.5.1.25, 3.5.1.80
   H2O + N-Acetyl-D-galactosamine 6-phosphate ⇌ Acetate + D-Galactosamine 6-phosphate  (cytosol)
   Genes: MAHDIM_07595

Genes: MAHDIM_11065, MAHDIM_07595

Subsystem: D-galactosamine and N-acetyl-D-galactosamine degradation